# Cyanoamino acid metabolism - Brachyspira hyodysenteriae B204
KEGG pathway bhyb00460
Organism: Brachyspira hyodysenteriae B204 (Prokaryotes > Bacteria > Spirochaetota > Brachyspira)
Genes are placed on KEGG's reference pathway by orthology. The organism may not use every step.
Only part of this genome's gene assignments is listed here.
Class: Metabolism > Metabolism of other amino acids

Reactions:
* Glycine <=> L-Serine. 5,10-Methylenetetrahydrofolate + Glycine + H2O <=> Tetrahydrofolate + L-Serine (R00945, EC 2.1.2.1). Catalysed by glycine hydroxymethyltransferase: glyA (B204_002149).
